Published model iMM1415: Transport, extracellular (part 3 of 3)
Organism: Mus musculus
486 reactions and 151 genes.
The model file names no subsystems; reactions are grouped by the subsystem or pathway that their identifiers have in BiGG, VMH, KEGG or MetaCyc, so a group may be only a fragment of its pathway.

- 2 Bicarbonate [cytosol] + Oxalate [extracellular] -> 2 Bicarbonate [extracellular] + Oxalate [cytosol]. Oxalate transport via bicarbonate countertransport, encoded by Slc26a2 or Slc26a1 or Slc26a1 or Slc26a1 or Slc26a3.
- Bicarbonate [cytosol] + Prostaglandin D2 [extracellular] <-> Bicarbonate [extracellular] + Prostaglandin D2 [cytosol]. Prostaglandin transport via bicarbonate countertransport, encoded by Slco2a1.
- Bicarbonate [cytosol] + Prostaglandin E1 [extracellular] <-> Bicarbonate [extracellular] + Prostaglandin E1 [cytosol]. Prostaglandin transport via bicarbonate countertransport, encoded by Slco2a1.
- Bicarbonate [cytosol] + Prostaglandin E2 [extracellular] <-> Bicarbonate [extracellular] + Prostaglandin E2 [cytosol]. Prostaglandin transport via bicarbonate countertransport, encoded by Slco4a1 or Slco2a1 or Slco3a1 or Slco1a4.
- Bicarbonate [cytosol] + Prostaglandin H2 [extracellular] <-> Bicarbonate [extracellular] + Prostaglandin H2 [cytosol]. Prostaglandin H2 transport, no gene assigned.
- Bicarbonate [cytosol] + Prostaglandin I2 [extracellular] <-> Bicarbonate [extracellular] + Prostaglandin I2 [cytosol]. Prostaglandin I2 transport, no gene assigned.
- Prostaglandin E2 [extracellular] <-> Prostaglandin E2 [cytosol]. Prostaglandin uniport, encoded by Slc22a2 or Slc22a2 or Slc22a1.
- ATP C10H12N5O13P3 [cytosol] + H2O [cytosol] + Prostaglandin E2 [cytosol] -> ADP C10H12N5O10P2 [cytosol] + H+ [cytosol] + Phosphate [cytosol] + Prostaglandin E2 [extracellular]. Prostaglandine E2 transport (ATP-dependent), encoded by Abcc4.
- ATP C10H12N5O13P3 [cytosol] + H2O [cytosol] + Prostaglandin E1 [cytosol] -> ADP C10H12N5O10P2 [cytosol] + H+ [cytosol] + Phosphate [cytosol] + Prostaglandin E1 [extracellular]. Prostaglandine E1 transport (ATP-dependent), encoded by Abcc4.
- 2 Chloride [extracellular] + Oxalate [cytosol] -> 2 Chloride [cytosol] + Oxalate [extracellular]. Chloride transport via oxalate countertransport (2:1), encoded by Slc26a6 or Slc26a6 or Slc26a6.
- Oxalate [cytosol] + 2 Sulfate [extracellular] -> Oxalate [extracellular] + 2 Sulfate [cytosol]. Sulfate transport via oxalate countertransport (2:1), encoded by Slc26a6 or Slc26a6 or Slc26a6.
- 2 Bicarbonate [cytosol] + Sulfate [extracellular] -> 2 Bicarbonate [extracellular] + Sulfate [cytosol]. Sulfate transport via bicarbonate countertransport, encoded by Slc26a7 or Slc26a9 or Slc26a2 or Slc26a7 or Slc26a8 or Slc26a11 or Slc26a1 or Slc26a8 or Slc26a1 or Slc26a1 or Slc26a9 or Slc26a3.
- Chloride [extracellular] + 2 I c [cytosol] -> Chloride [cytosol] + 2 I c [extracellular]. Chloride transport via iodide countertransport, encoded by Slc26a4.
- I c [extracellular] <-> I c [cytosol]. Iodide uniport, encoded by Slc5a8.
- I c [extracellular] + 2 Sodium [extracellular] <-> I c [cytosol] + 2 Sodium [cytosol]. Na+ / iodide cotransport, encoded by Slc5a5.
- 2 Chloride [extracellular] + Hydroxide ion HO [cytosol] -> 2 Chloride [cytosol] + Hydroxide ion HO [extracellular]. Chloride transport via hydroxide countertransport (2:1), encoded by Slc26a6 or Slc26a6 or Slc26a6.
- 5-Formyltetrahydrofolate [extracellular] + Hydroxide ion HO [cytosol] <-> 5-Formyltetrahydrofolate [cytosol] + Hydroxide ion HO [extracellular]. 5-formyltetrahydrofolate transport via anion exchange, encoded by Slc19a1 or Slc19a1.
- 5-Methyltetrahydrofolate [extracellular] + Hydroxide ion HO [cytosol] <-> 5-Methyltetrahydrofolate [cytosol] + Hydroxide ion HO [extracellular]. 5-methyltetrahydrofolate transport via anion exchange, encoded by Slc19a1 or Slc19a1.
- Folate [extracellular] + Hydroxide ion HO [cytosol] <-> Folate [cytosol] + Hydroxide ion HO [extracellular]. Folate transport via anion exchange, encoded by Slc19a1 or Slc19a1.
- Hydroxide ion HO [cytosol] + 5,6,7,8-Tetrahydrofolate [extracellular] <-> Hydroxide ion HO [extracellular] + 5,6,7,8-Tetrahydrofolate [cytosol]. Tetrahydrofolate transport via anion exchange, encoded by Slc19a1 or Slc19a1.
- Hydroxide ion HO [cytosol] + Thiamin monophosphate [extracellular] <-> Hydroxide ion HO [extracellular] + Thiamin monophosphate [cytosol]. Thiamine monophosphate transport in via anion antiport, encoded by Slc19a1 or Slc19a1.
- 3 Hydroxide ion HO [extracellular] + Thiamin triphosphate C12H16N4O10P3S [cytosol] -> 3 Hydroxide ion HO [cytosol] + Thiamin triphosphate C12H16N4O10P3S [extracellular]. Thiamine triphosphate transport in via anion antiport, encoded by Slc19a1 or Slc19a1.
- Chloride [extracellular] + Sodium [extracellular] -> Chloride [cytosol] + Sodium [cytosol]. Na+-Cl- cotransport, encoded by Slc12a3.
- D-Aspartate [extracellular] + H+ [extracellular] + Potassium [cytosol] + 3 Sodium [extracellular] -> D-Aspartate [cytosol] + H+ [cytosol] + Potassium [extracellular] + 3 Sodium [cytosol]. D-aspartate transport via Na, H symport and K antiport, encoded by Slc1a6 or Slc1a1 or Slc1a3 or Slc1a2 or Slc1a7.
- ATP C10H12N5O13P3 [cytosol] + H2O [cytosol] + Potassium [extracellular] -> ADP C10H12N5O10P2 [cytosol] + H+ [extracellular] + Potassium [cytosol] + Phosphate [cytosol]. H+/K+ gastric/non-gastric P-ATPase and ABC ATPase (EC 3.6.3.10, 3.6.3.12), encoded by Atp4a and Atp4b.
- L-Aspartate [extracellular] + H+ [extracellular] + Potassium [cytosol] + 3 Sodium [extracellular] -> L-Aspartate [cytosol] + H+ [cytosol] + Potassium [extracellular] + 3 Sodium [cytosol]. L-aspartate transport via Na, H symport and K antiport, encoded by Slc1a6 or Slc1a1 or Slc1a3 or Slc1a2 or Slc1a7.
- Calcium [extracellular] + Potassium [extracellular] + 4 Sodium [cytosol] <-> Calcium [cytosol] + Potassium [cytosol] + 4 Sodium [extracellular]. Na+/Ca2+-K+ exchange, encoded by Slc24a4 or Slc24a3 or Slc24a1 or Slc24a4 or Slc24a2 or Slc24a4.
- ATP C10H12N5O13P3 [cytosol] + 2 Calcium [cytosol] + H2O [cytosol] -> ADP C10H12N5O10P2 [cytosol] + 2 Calcium [extracellular] + H+ [extracellular] + Phosphate [cytosol]. CAATPS, encoded by Atp2b3 or Atp2b2 or Atp2b1 or Atp2b4.
- Calcium [cytosol] + 3 Sodium [extracellular] <-> Calcium [extracellular] + 3 Sodium [cytosol]. Calcium / sodium antiporter (1:3), reversible, encoded by Slc8a3 or Slc8a3 or Slc8a3 or Slc8a1 or Slc8a3 or Slc8a3 or Slc8a2 or Slc8a3.
- Calcium [extracellular] + 4 Sodium [cytosol] + Ammonium [extracellular] <-> Calcium [cytosol] + 4 Sodium [extracellular] + Ammonium [cytosol]. Na+/Ca2+-NH4+ exchange, encoded by Slc24a1 or Slc24a2.
- L-Glutamate [extracellular] + H+ [extracellular] + Potassium [cytosol] + 3 Sodium [extracellular] -> L-Glutamate [cytosol] + H+ [cytosol] + Potassium [extracellular] + 3 Sodium [cytosol]. Glutamate transport via Na, H symport and K antiport, encoded by Slc1a6 or Slc1a1 or Slc1a3 or Slc1a2 or Slc1a7.
- Lcystin [extracellular] + L-Glutamate [cytosol] -> Lcystin [cytosol] + L-Glutamate [extracellular]. L-cystine/L-glutamate exchanger, encoded by Slc7a11 and Slc3a2.
- 4-Aminobutanoate [extracellular] + H+ [extracellular] <-> 4-Aminobutanoate [cytosol] + H+ [cytosol]. 4 aminobutyrate reversible transport in via proton symport, encoded by Slc36a1.
- 3 4-Aminobutanoate [cytosol] + ATP C10H12N5O13P3 [cytosol] + H2O [cytosol] -> 3 4-Aminobutanoate [extracellular] + ADP C10H12N5O10P2 [cytosol] + H+ [cytosol] + Phosphate [cytosol]. GABA secretion via secretory vesicle (ATP driven), encoded by Slc32a1.
- Adrenic acid [extracellular] <-> Adrenic acid [cytosol]. Fatty acid transport via diffusion, no gene assigned.
- Adrenic acid [cytosol] + Sodium [cytosol] <-> Adrenic acid [extracellular] + Sodium [extracellular]. Fatty acid electroneutral transport, encoded by Slc27a5 or Slc27a2.
- L-Alanine [extracellular] + L-Asparagine [cytosol] + Sodium [extracellular] -> L-Alanine [cytosol] + L-Asparagine [extracellular] + Sodium [cytosol]. L-alanine/L-asparagine Na-dependent exchange (Ala-L in), encoded by Slc1a5.
- L-Alanine [extracellular] + L-Glutamine [cytosol] <-> L-Alanine [cytosol] + L-Glutamine [extracellular]. L-alanine/glutamine reversible exchange, encoded by Slc3a2 and Slc7a10.
- L-Alanine [extracellular] + Glycine [cytosol] <-> L-Alanine [cytosol] + Glycine [extracellular]. L-alanine/glycine reversible exchange, encoded by Slc7a10 and Slc3a2.
- L-Alanine [extracellular] + H+ [extracellular] <-> L-Alanine [cytosol] + H+ [cytosol]. L alanine reversible transport via proton symport, encoded by Slc36a1.
- L-Alanine [extracellular] + H+ [cytosol] + 2 Sodium [extracellular] <-> L-Alanine [cytosol] + H+ [extracellular] + 2 Sodium [cytosol]. Alanine transport (Na, H coupled), encoded by Slc38a5 or Slc38a3.
- L-Alanine [cytosol] + L-Asparagine [extracellular] + Sodium [extracellular] -> L-Alanine [extracellular] + L-Asparagine [cytosol] + Sodium [cytosol]. L-alanine/L-asparagine Na-dependent exchange (Asn-L in), encoded by Slc1a5.
- L-Alanine [extracellular] + L-Cysteine [cytosol] + Sodium [extracellular] -> L-Alanine [cytosol] + L-Cysteine [extracellular] + Sodium [cytosol]. L-alanine/L-cysteine Na-dependent exchange (Ala-L in), encoded by Slc1a4 or Slc1a5.
- L-Alanine [cytosol] + L-Cysteine [extracellular] + Sodium [extracellular] -> L-Alanine [extracellular] + L-Cysteine [cytosol] + Sodium [cytosol]. L-alanine/L-cysteine Na-dependent exchange (Cys-L in), encoded by Slc1a4 or Slc1a5.
- L-Alanine [extracellular] + L-Glutamine [cytosol] + Sodium [extracellular] -> L-Alanine [cytosol] + L-Glutamine [extracellular] + Sodium [cytosol]. L-alanine/L-glutamine Na-dependent exchange (Ala-L in), encoded by Slc1a5.
- L-Alanine [cytosol] + L-Glutamine [extracellular] + Sodium [extracellular] -> L-Alanine [extracellular] + L-Glutamine [cytosol] + Sodium [cytosol]. L-alanine/L-glutamine Na-dependent exchange (Gln-L in), encoded by Slc1a5.
- L-Alanine [extracellular] + Sodium [extracellular] + L-Serine [cytosol] -> L-Alanine [cytosol] + Sodium [cytosol] + L-Serine [extracellular]. L-alanine/L-serine Na-dependent exchange (Ala-L in), encoded by Slc1a4 or Slc1a5.
- L-Alanine [cytosol] + Sodium [extracellular] + L-Serine [extracellular] -> L-Alanine [extracellular] + Sodium [cytosol] + L-Serine [cytosol]. L-alanine/L-serine Na-dependent exchange (Ser-L in), encoded by Slc1a4 or Slc1a5.
- L-Alanine [extracellular] + Sodium [extracellular] + L-Threonine [cytosol] -> L-Alanine [cytosol] + Sodium [cytosol] + L-Threonine [extracellular]. L-alanine/L-threonine Na-dependent exchange (Ala-L in), encoded by Slc1a4 or Slc1a5.
- L-Alanine [cytosol] + Sodium [extracellular] + L-Threonine [extracellular] -> L-Alanine [extracellular] + Sodium [cytosol] + L-Threonine [cytosol]. L-alanine/L-threonine Na-dependent exchange (Thr-L in), encoded by Slc1a4 or Slc1a5.
- L-Alanine [extracellular] + Sodium [extracellular] -> L-Alanine [cytosol] + Sodium [cytosol]. Alanine-Sodium symporter, encoded by Slc38a2 or Slc7a2 or Slc6a14 or Slc7a1 or Slc38a1 or Slc38a4 or Slc7a3.
- L-Asparagine [extracellular] + Sodium [extracellular] + L-Threonine [cytosol] -> L-Asparagine [cytosol] + Sodium [cytosol] + L-Threonine [extracellular]. L-threonine/L-asparagine Na-dependent exchange (Asn-L in), encoded by Slc1a5.
- L-Asparagine [extracellular] + H+ [cytosol] + 2 Sodium [extracellular] <-> L-Asparagine [cytosol] + H+ [extracellular] + 2 Sodium [cytosol]. Asparagine transport (Na, H coupled), encoded by Slc38a5 or Slc38a3.
- L-Asparagine [cytosol] + L-Cysteine [extracellular] + Sodium [extracellular] -> L-Asparagine [extracellular] + L-Cysteine [cytosol] + Sodium [cytosol]. L-cysteine/L-asparagine Na-dependent exchange (Cys-L in), encoded by Slc1a5.
- L-Asparagine [extracellular] + L-Cysteine [cytosol] + Sodium [extracellular] -> L-Asparagine [cytosol] + L-Cysteine [extracellular] + Sodium [cytosol]. L-cysteine/L-asparagine Na-dependent exchange (Asn-L in), encoded by Slc1a5.
- L-Asparagine [cytosol] + L-Glutamine [extracellular] + Sodium [extracellular] -> L-Asparagine [extracellular] + L-Glutamine [cytosol] + Sodium [cytosol]. L-glutamine/L-asparagine Na-dependent exchange (Gln-L in), encoded by Slc1a5.
- L-Asparagine [extracellular] + L-Glutamine [cytosol] + Sodium [extracellular] -> L-Asparagine [cytosol] + L-Glutamine [extracellular] + Sodium [cytosol]. L-glutamine/L-asparagine Na-dependent exchange (Asn-L in), encoded by Slc1a5.
- L-Asparagine [cytosol] + Sodium [extracellular] + L-Serine [extracellular] -> L-Asparagine [extracellular] + Sodium [cytosol] + L-Serine [cytosol]. L-serine/L-asparagine Na-dependent exchange (Ser-L in), encoded by Slc1a5.
- L-Asparagine [extracellular] + Sodium [extracellular] + L-Serine [cytosol] -> L-Asparagine [cytosol] + Sodium [cytosol] + L-Serine [extracellular]. L-serine/L-asparagine Na-dependent exchange (Asn-L in), encoded by Slc1a5.
- L-Asparagine [cytosol] + Sodium [extracellular] + L-Threonine [extracellular] -> L-Asparagine [extracellular] + Sodium [cytosol] + L-Threonine [cytosol]. L-threonine/L-asparagine Na-dependent exchange (Thr-L in), encoded by Slc1a5.
- L-Asparagine [extracellular] + Sodium [extracellular] -> L-Asparagine [cytosol] + Sodium [cytosol]. L-asparagine transport in via sodium symport, encoded by Slc38a1 or Slc6a14 or Slc38a2 or Slc38a4.
- L-Cysteine [extracellular] + Sodium [extracellular] + L-Threonine [cytosol] -> L-Cysteine [cytosol] + Sodium [cytosol] + L-Threonine [extracellular]. L-cysteine/L-threonine Na-dependent exchange (Cys-L in), encoded by Slc1a4 or Slc1a5.
- L-Cysteine [extracellular] + L-Glutamine [cytosol] <-> L-Cysteine [cytosol] + L-Glutamine [extracellular]. L-cysteine/L-glutamine reversible exchanger, encoded by Slc3a2 and Slc7a10.
- L-Cysteine [cytosol] + Glycine [extracellular] -> L-Cysteine [extracellular] + Glycine [cytosol]. L-cysteine/glycine exchanger, encoded by (Slc3a2 and Slc7a8) or (Slc3a2 and Slc7a8).
- L-Cysteine [extracellular] + L-Glutamine [cytosol] + Sodium [extracellular] -> L-Cysteine [cytosol] + L-Glutamine [extracellular] + Sodium [cytosol]. L-cysteine/L-glutamine Na-dependent exchange (Cys-L in), encoded by Slc1a5.
- L-Cysteine [extracellular] <-> L-Cysteine [cytosol]. L-cysteine transport via diffusion (extracellular to cytosol), encoded by Slc43a2.
- L-Cysteine [cytosol] + L-Glutamine [extracellular] + Sodium [extracellular] -> L-Cysteine [extracellular] + L-Glutamine [cytosol] + Sodium [cytosol]. L-cysteine/L-glutamine Na-dependent exchange (Gln-L in), encoded by Slc1a5.
- L-Cysteine [extracellular] + Sodium [extracellular] + L-Serine [cytosol] -> L-Cysteine [cytosol] + Sodium [cytosol] + L-Serine [extracellular]. L-serine/L-cysteine Na-dependent exchange (Cys-L in), encoded by Slc1a4 or Slc1a5.
- L-Cysteine [cytosol] + Sodium [extracellular] + L-Serine [extracellular] -> L-Cysteine [extracellular] + Sodium [cytosol] + L-Serine [cytosol]. L-serine/L-cysteine Na-dependent exchange (Ser-L in), encoded by Slc1a4 or Slc1a5.
- L-Cysteine [extracellular] + Sodium [extracellular] -> L-Cysteine [cytosol] + Sodium [cytosol]. L-cysteine reversible transport via sodium symport, encoded by Slc6a14.
- L-Cysteine [cytosol] + Sodium [extracellular] + L-Threonine [extracellular] -> L-Cysteine [extracellular] + Sodium [cytosol] + L-Threonine [cytosol]. L-cysteine/L-threonine Na-dependent exchange (Thr-L in), encoded by Slc1a4 or Slc1a5.
- L-Glutamine [extracellular] + Sodium [extracellular] + L-Threonine [cytosol] -> L-Glutamine [cytosol] + Sodium [cytosol] + L-Threonine [extracellular]. L-threonine/L-glutamine Na-dependent exchange (Gln-L in), encoded by Slc1a5.
- D-Alanine [extracellular] + L-Glutamine [cytosol] <-> D-Alanine [cytosol] + L-Glutamine [extracellular]. L-alanine/glutamine reversible exchange, encoded by Slc7a10 and Slc3a2.
- D-Alanine [extracellular] + Glycine [cytosol] <-> D-Alanine [cytosol] + Glycine [extracellular]. D-alanine/glycine reversible exchange, encoded by Slc7a10 and Slc3a2.
- Glycine [extracellular] + H+ [extracellular] <-> Glycine [cytosol] + H+ [cytosol]. Glycine reversible transport via proton symport, encoded by Slc36a1.
- ATP C10H12N5O13P3 [cytosol] + 3 Glycine [cytosol] + H2O [cytosol] -> ADP C10H12N5O10P2 [cytosol] + 3 Glycine [extracellular] + H+ [cytosol] + Phosphate [cytosol]. Glycine secretion via secretory vesicle (ATP driven), encoded by Slc32a1.
- Glycine [extracellular] + Sodium [extracellular] -> Glycine [cytosol] + Sodium [cytosol]. Glycine transport via sodium symport, encoded by Slc38a1 or Slc6a14 or Slc38a2 or Slc38a4.
- Glycine [cytosol] + D-Serine [extracellular] <-> Glycine [extracellular] + D-Serine [cytosol]. D-Serine/Glycine reversible exchange, encoded by Slc7a10 and Slc3a2.
- Glycine [cytosol] + L-Serine [extracellular] <-> Glycine [extracellular] + L-Serine [cytosol]. L-Serine/Glycine reversible exchange, encoded by Slc7a10 and Slc3a2.
- Glycine [cytosol] + L-Threonine [extracellular] <-> Glycine [extracellular] + L-Threonine [cytosol]. L-threonine/glycine reversible exchange, encoded by Slc7a10 and Slc3a2.
- Sodium [extracellular] + L-Serine [extracellular] + L-Threonine [cytosol] -> Sodium [cytosol] + L-Serine [cytosol] + L-Threonine [extracellular]. L-serine/L-threonine Na-dependent exchange (Ser-L in), encoded by Slc1a4 or Slc1a5.
- Lcystin [extracellular] + L-Serine [cytosol] -> Lcystin [cytosol] + L-Serine [extracellular]. L-cystine/glycine exchanger (cystine in), encoded by Slc3a1 and Slc7a9.
- L-Glutamine [cytosol] + Sodium [extracellular] + L-Serine [extracellular] -> L-Glutamine [extracellular] + Sodium [cytosol] + L-Serine [cytosol]. L-serine/L-glutamine Na-dependent exchange (Ser-L in), encoded by Slc1a5.
- L-Glutamine [extracellular] + Sodium [extracellular] + L-Serine [cytosol] -> L-Glutamine [cytosol] + Sodium [cytosol] + L-Serine [extracellular]. L-serine/L-glutamine Na-dependent exchange (Gln-L in), encoded by Slc1a5.
- L-Glutamine [extracellular] + H+ [cytosol] + 2 Sodium [extracellular] <-> L-Glutamine [cytosol] + H+ [extracellular] + 2 Sodium [cytosol]. Glutamine transport (Na, H coupled), encoded by Slc38a5 or Slc38a3.
- L-Glutamine [cytosol] + D-Serine [extracellular] <-> L-Glutamine [extracellular] + D-Serine [cytosol]. D-Serine/Glutamine reversible exchange, encoded by Slc7a10 and Slc3a2.
- L-Glutamine [extracellular] + Sodium [extracellular] -> L-Glutamine [cytosol] + Sodium [cytosol]. L-glutamine reversible transport via sodium symport, encoded by Slc38a1 or Slc6a14 or Slc38a2 or Slc38a4.
- L-Glutamine [cytosol] + L-Serine [extracellular] <-> L-Glutamine [extracellular] + L-Serine [cytosol]. L-Serine/Glutamine reversible exchange, encoded by Slc7a10 and Slc3a2.
- L-Glutamine [cytosol] + L-Threonine [extracellular] <-> L-Glutamine [extracellular] + L-Threonine [cytosol]. L-threonine/glycine reversible exchange, encoded by Slc7a10 and Slc3a2.
- H+ [cytosol] + 2 Sodium [extracellular] + L-Serine [extracellular] <-> H+ [extracellular] + 2 Sodium [cytosol] + L-Serine [cytosol]. Serine transport (Na, H coupled), encoded by Slc38a5.
- Sodium [extracellular] + L-Serine [cytosol] + L-Threonine [extracellular] -> Sodium [cytosol] + L-Serine [extracellular] + L-Threonine [cytosol]. L-serine/L-threonine Na-dependent exchange (Thr-L in), encoded by Slc1a4 or Slc1a5.
- L-Lysine [cytosol] + Sodium [extracellular] + L-Serine [extracellular] -> L-Lysine [extracellular] + Sodium [cytosol] + L-Serine [cytosol]. Serine/Lysine Na-dependent exchange (Ser in), encoded by Slc7a7 and Slc3a1.
- L-Lysine [extracellular] + Sodium [extracellular] -> L-Lysine [cytosol] + Sodium [cytosol]. L-lysine transport in via sodium symport, encoded by Slc6a14 or Slc22a5.
- L-Arginine [extracellular] + L-Lysine [cytosol] -> L-Arginine [cytosol] + L-Lysine [extracellular]. Arginine/Lysine exchanger (Arg in), encoded by Slc7a6 and Slc3a2.
- Sodium [extracellular] + L-Serine [extracellular] -> Sodium [cytosol] + L-Serine [cytosol]. L-serine via sodium symport, encoded by Slc38a1 or Slc6a14 or Slc38a2 or Slc38a4.
- L-Glutamine [cytosol] + Sodium [extracellular] + L-Threonine [extracellular] -> L-Glutamine [extracellular] + Sodium [cytosol] + L-Threonine [cytosol]. L-threonine/L-glutamine Na-dependent exchange (Thr-L in), encoded by Slc1a5.
- Sodium [extracellular] + L-Threonine [extracellular] -> Sodium [cytosol] + L-Threonine [cytosol]. L-threonine  via sodium symport, encoded by Slc6a14 or Slc38a1 or Slc38a2.
- Arachidonic acid [extracellular] <-> Arachidonic acid [cytosol]. Fatty acid transport via diffusion, no gene assigned.
- Arachidonic acid [cytosol] + Sodium [cytosol] <-> Arachidonic acid [extracellular] + Sodium [extracellular]. Fatty acid electroneutral transport, encoded by Slc27a5.
- Arachidic acid [extracellular] <-> Arachidic acid [cytosol]. Fatty acid transport via diffusion, no gene assigned.
- Arachidic acid [cytosol] + Sodium [cytosol] <-> Arachidic acid [extracellular] + Sodium [extracellular]. Fatty acid electroneutral transport, encoded by Slc27a5.
- Cholate c [extracellular] + 2 Sodium [extracellular] -> Cholate c [cytosol] + 2 Sodium [cytosol]. Cholate transport via sodium cotransport, encoded by Slc10a1 or Slc10a2.
- ATP C10H12N5O13P3 [cytosol] + Cholate c [cytosol] + H2O [cytosol] -> ADP C10H12N5O10P2 [cytosol] + Cholate c [extracellular] + H+ [cytosol] + Phosphate [cytosol]. ABC bile acid transporter, encoded by Abcc3 or Abcb11 or Abcc3 or Abcc3.
- L-Carnitine [extracellular] <-> L-Carnitine [cytosol]. L carnitine reversible transport, encoded by Slc22a5.
- L-Carnitine [cytosol] + H+ [extracellular] -> L-Carnitine [extracellular] + H+ [cytosol]. L-carnitine outward transport (H+ antiport), encoded by Slc22a4.
- L-Carnitine [extracellular] + Sodium [extracellular] -> L-Carnitine [cytosol] + Sodium [cytosol]. L-carnitine inward transport by Na+ symport, encoded by Slc22a5.
- Cervonic acid, C22:6 n-3 [extracellular] <-> Cervonic acid, C22:6 n-3 [cytosol]. Fatty acid transport via diffusion, no gene assigned.
- Cervonic acid, C22:6 n-3 [cytosol] + Sodium [cytosol] <-> Cervonic acid, C22:6 n-3 [extracellular] + Sodium [extracellular]. Fatty acid electroneutral transport, encoded by Slc27a5 or Slc27a2.
- 2 ATP C10H12N5O13P3 [cytosol] + 3 Dopamine [cytosol] + 2 H2O [cytosol] -> 2 ADP C10H12N5O10P2 [cytosol] + 3 Dopamine [extracellular] + 2 H+ [cytosol] + 2 Phosphate [cytosol]. Dopamine secretion via secretory vesicle (ATP driven), encoded by Slc18a1 or Slc18a2.
- Dopamine [extracellular] <-> Dopamine [cytosol]. Dopamine uniport, encoded by Slc22a3 or Slc22a2 or Slc22a2.
- Hexadecanoate (n-C16:0) [cytosol] + Sodium [cytosol] <-> Hexadecanoate (n-C16:0) [extracellular] + Sodium [extracellular]. Fatty acid electroneutral transport, encoded by Slc27a1 or Slc27a4 or Slc27a1 or Slc27a3.
- Hexadecanoate (n-C16:0) [extracellular] <-> Hexadecanoate (n-C16:0) [cytosol]. HDCAtr, no gene assigned.
- Sodium [cytosol] + Octadecenoate (n-C18:1) [cytosol] <-> Sodium [extracellular] + Octadecenoate (n-C18:1) [extracellular]. Fatty acid electroneutral transport, encoded by Slc27a1 or Slc27a1.
- Octadecenoate (n-C18:1) [extracellular] <-> Octadecenoate (n-C18:1) [cytosol]. OCDCEAtr, no gene assigned.
- Sodium [cytosol] + Octadecanoate (n-C18:0) [cytosol] <-> Sodium [extracellular] + Octadecanoate (n-C18:0) [extracellular]. Fatty acid electroneutral transport, encoded by Slc27a1 or Slc27a1.
- Octadecanoate (n-C18:0) [extracellular] <-> Octadecanoate (n-C18:0) [cytosol]. OCDCAtr, no gene assigned.
- Lignoceric acid [cytosol] + Sodium [cytosol] <-> Lignoceric acid [extracellular] + Sodium [extracellular]. Fatty acid electroneutral transport, encoded by Slc27a5 or Slc27a2.
- Lignoceric acid [extracellular] <-> Lignoceric acid [cytosol]. Fatty acid transport via diffusion, no gene assigned.
- Sodium [cytosol] + Nervonic acid [cytosol] <-> Sodium [extracellular] + Nervonic acid [extracellular]. Fatty acid electroneutral transport, encoded by Slc27a5 or Slc27a2.
- Nervonic acid [extracellular] <-> Nervonic acid [cytosol]. Fatty acid transport via diffusion, no gene assigned.
- Glycocholate [extracellular] + 2 Sodium [extracellular] -> Glycocholate [cytosol] + 2 Sodium [cytosol]. Glycocholate transport via sodium cotransport, encoded by Slc10a1 or Slc10a2.
- ATP C10H12N5O13P3 [cytosol] + Glycocholate [cytosol] + H2O [cytosol] -> ADP C10H12N5O10P2 [cytosol] + Glycocholate [extracellular] + H+ [cytosol] + Phosphate [cytosol]. ABC bile acid transporter, encoded by Abcc3 or Abcb11 or Abcc3 or Abcc3.
- Glycocholate [extracellular] <-> Glycocholate [cytosol]. Bile acid intracellular transport, no gene assigned.
- 2 ATP C10H12N5O13P3 [cytosol] + 2 H2O [cytosol] + 3 Histamine extracellular [cytosol] -> 2 ADP C10H12N5O10P2 [cytosol] + 2 H+ [cytosol] + 3 Histamine extracellular [extracellular] + 2 Phosphate [cytosol]. Histamine secretion via secretory vesicle (ATP driven), encoded by Slc18a1 or Slc18a2.
- Histamine extracellular [extracellular] <-> Histamine extracellular [cytosol]. Histamine uniport, encoded by Slc22a3 or Slc22a2 or Slc22a2.
- L-Leucine [extracellular] + Sodium [extracellular] -> L-Leucine [cytosol] + Sodium [cytosol]. L-leucine transport in via sodium symport, encoded by Slc38a1 or Slc7a3 or Slc3a2 or Slc7a2 or Slc7a1 or Slc6a14 or Slc38a4.
- L-Leucine [extracellular] <-> L-Leucine [cytosol]. L-leucine transport via diffusion, encoded by Slc43a1 or Slc43a2.
- L-Leucine [cytosol] + L-Methionine [extracellular] -> L-Leucine [extracellular] + L-Methionine [cytosol]. Methionine/Leucine exchange (Met in), encoded by Slc3a2 and Slc7a5.
- 2 ATP C10H12N5O13P3 [cytosol] + 2 H2O [cytosol] + 3 Norepinephrine [cytosol] -> 2 ADP C10H12N5O10P2 [cytosol] + 2 H+ [cytosol] + 3 Norepinephrine [extracellular] + 2 Phosphate [cytosol]. Noradrenaline secretion via secretory vesicle (ATP driven), encoded by Slc18a1 or Slc18a2.
- Norepinephrine [extracellular] <-> Norepinephrine [cytosol]. Norepinephrine uniport, encoded by Slc22a3 or Slc22a2 or Slc22a2.
- 2 Sodium [extracellular] + Taurocholic acid C26H45NO7S [extracellular] -> 2 Sodium [cytosol] + Taurocholic acid C26H45NO7S [cytosol]. Taurocholate transport via sodium cotransport, encoded by Slc10a1 or Slc10a2.
- ATP C10H12N5O13P3 [cytosol] + H2O [cytosol] + Taurocholic acid C26H45NO7S [cytosol] -> ADP C10H12N5O10P2 [cytosol] + H+ [cytosol] + Phosphate [cytosol] + Taurocholic acid C26H45NO7S [extracellular]. ABC bile acid transporter, encoded by Abcc3 or Abcb11 or Abcc3 or Abcc3.
- Taurocholic acid C26H45NO7S [extracellular] <-> Taurocholic acid C26H45NO7S [cytosol]. Bile acid intracellular transport, no gene assigned.
- Calciol; (+)-Vitamin D3 [cytosol] -> Calciol; (+)-Vitamin D3 [extracellular]. Vitamin D3 release, no gene assigned.
- Calciol; (+)-Vitamin D3 [extracellular] -> Calciol; (+)-Vitamin D3 [cytosol]. Vitamin D3 uptake, no gene assigned.